A KEGG organism pathway
Organism: Bifidobacterium animalis subsp. lactis BB-12 (Prokaryotes > Bacteria > Actinomycetota > Bifidobacterium)
The steps and any description are KEGG's general ones. This genome's genes are matched to them by orthology.

[Reaction sequence 1]
1) Pyruvate => (S)-2-Acetolactate. (S)-2-Acetolactate + CO2 <=> 2 Pyruvate (R00226, EC 2.2.1.6). Catalysed by acetolactate synthase I/II/III large subunit: BIF_00863; acetolactate synthase I/III small subunit: ilvN (BIF_01769).
2) (S)-2-Acetolactate <=> 3-Hydroxy-3-methyl-2-oxobutanoic acid (R05071, EC 1.1.1.86). Catalysed by ketol-acid reductoisomerase: ilvC (BIF_01396).
3) 3-Hydroxy-3-methyl-2-oxobutanoic acid => (R)-2,3-Dihydroxy-3-methylbutanoate. (R)-2,3-Dihydroxy-3-methylbutanoate + NADP+ <=> 3-Hydroxy-3-methyl-2-oxobutanoic acid + NADPH + H+ (R04440, EC 1.1.1.86). Catalysed by ketol-acid reductoisomerase: ilvC.
- Alternative to steps 2-3: (S)-2-Acetolactate => (R)-2,3-Dihydroxy-3-methylbutanoate. (R)-2,3-Dihydroxy-3-methylbutanoate + NADP+ <=> (S)-2-Acetolactate + NADPH + H+ (R04439, EC 1.1.1.86). Catalysed by ketol-acid reductoisomerase: ilvC.
4) (R)-2,3-Dihydroxy-3-methylbutanoate => 3-Methyl-2-oxobutanoic acid. (R)-2,3-Dihydroxy-3-methylbutanoate <=> 3-Methyl-2-oxobutanoic acid + H2O (R04441, EC 4.2.1.9). Catalysed by dihydroxy-acid dehydratase: ilvD (BIF_00467).
5) 3-Methyl-2-oxobutanoic acid <=> L-Valine. L-Valine + 2-Oxoglutarate <=> 3-Methyl-2-oxobutanoic acid + L-Glutamate (R01214, EC 2.6.1.42). Catalysed by branched-chain amino acid aminotransferase: BIF_01826.
6) New starting compound: 2-Oxobutanoate => (S)-2-Aceto-2-hydroxybutanoate. Pyruvate + 2-Oxobutanoate <=> (S)-2-Aceto-2-hydroxybutanoate + CO2 (R08648, EC 2.2.1.6). Catalysed by acetolactate synthase I/II/III large subunit: BIF_00863; acetolactate synthase I/III small subunit: ilvN.
7) (S)-2-Aceto-2-hydroxybutanoate <=> (R)-3-Hydroxy-3-methyl-2-oxopentanoate (R05069, EC 1.1.1.86). Catalysed by ketol-acid reductoisomerase: ilvC.
8) (R)-3-Hydroxy-3-methyl-2-oxopentanoate => (R)-2,3-Dihydroxy-3-methylpentanoate. (R)-2,3-Dihydroxy-3-methylpentanoate + NADP+ <=> (R)-3-Hydroxy-3-methyl-2-oxopentanoate + NADPH + H+ (R05068, EC 1.1.1.86). Catalysed by ketol-acid reductoisomerase: ilvC.
9) (R)-2,3-Dihydroxy-3-methylpentanoate => (S)-3-Methyl-2-oxopentanoic acid. (R)-2,3-Dihydroxy-3-methylpentanoate <=> (S)-3-Methyl-2-oxopentanoic acid + H2O (R05070, EC 4.2.1.9). Catalysed by dihydroxy-acid dehydratase: ilvD.
10) (S)-3-Methyl-2-oxopentanoic acid <=> L-Isoleucine. L-Isoleucine + 2-Oxoglutarate <=> (S)-3-Methyl-2-oxopentanoic acid + L-Glutamate (R02199, EC 2.6.1.42). Catalysed by branched-chain amino acid aminotransferase: BIF_01826.

[Reaction sequence 2]
1) Oxaloacetate + Acetyl-CoA => Citrate. Citrate + CoA <=> Acetyl-CoA + H2O + Oxaloacetate (R00351, EC 2.3.3.1). Catalysed by citrate synthase: BIF_01003.
2) Citrate => Isocitrate. Citrate <=> cis-Aconitate + H2O (R01325, EC 4.2.1.3). Catalysed by aconitate hydratase: acnA (BIF_00057). Then: Isocitrate <=> cis-Aconitate + H2O (R01900, EC 4.2.1.3). Catalysed by aconitate hydratase: acnA. Alternatively: Citrate <=> Isocitrate (R01324, EC 4.2.1.3). Catalysed by aconitate hydratase: acnA.
3) Isocitrate => 2-Oxoglutarate. Isocitrate + NADP+ <=> Oxalosuccinate + NADPH + H+ (R01899, EC 1.1.1.42). Catalysed by isocitrate dehydrogenase: BIF_00445. Then: Oxalosuccinate <=> 2-Oxoglutarate + CO2 (R00268, EC 1.1.1.42). Catalysed by isocitrate dehydrogenase: BIF_00445. Alternatively: Isocitrate + NADP+ <=> 2-Oxoglutarate + CO2 + NADPH + H+ (R00267, EC 1.1.1.42). Catalysed by isocitrate dehydrogenase: BIF_00445.

[Reaction sequence 3]
1) L-Glutamate => N-Acetyl-L-glutamate. Acetyl-CoA + L-Glutamate <=> CoA + N-Acetyl-L-glutamate (R00259, EC 2.3.1.1). Catalysed by glutamate N-acetyltransferase / amino-acid N-acetyltransferase: argJ (BIF_00810); N-acetylglutamate synthase: BIF_00894.
2) N-Acetyl-L-glutamate => N-Acetyl-L-glutamate 5-phosphate. ATP + N-Acetyl-L-glutamate <=> ADP + N-Acetyl-L-glutamate 5-phosphate (R02649, EC 2.7.2.8). Catalysed by acetylglutamate kinase: argB (BIF_00809).
3) N-Acetyl-L-glutamate 5-phosphate => N-Acetyl-L-glutamate 5-semialdehyde. N-Acetyl-L-glutamate 5-semialdehyde + Orthophosphate + NADP+ <=> N-Acetyl-L-glutamate 5-phosphate + NADPH + H+ (R03443, EC 1.2.1.38). Catalysed by N-acetyl-gamma-glutamyl-phosphate reductase: BIF_01029.
4) N-Acetyl-L-glutamate 5-semialdehyde => N-Acetylornithine. N-Acetylornithine + 2-Oxoglutarate <=> N-Acetyl-L-glutamate 5-semialdehyde + L-Glutamate (R02283, EC 2.6.1.11). Catalysed by acetylornithine/N-succinyldiaminopimelate aminotransferase: BIF_00862.
5) N-Acetylornithine => L-Ornithine. N-Acetylornithine + L-Glutamate <=> L-Ornithine + N-Acetyl-L-glutamate (R02282, EC 2.3.1.35). Catalysed by glutamate N-acetyltransferase / amino-acid N-acetyltransferase: argJ.

[Reaction sequence 4]
1) 3-Methyl-2-oxobutanoic acid + Acetyl-CoA => alpha-Isopropylmalate. alpha-Isopropylmalate + CoA <=> Acetyl-CoA + 3-Methyl-2-oxobutanoic acid + H2O (R01213, EC 2.3.3.13). Catalysed by 2-isopropylmalate synthase: leuA (BIF_01494).
2) alpha-Isopropylmalate => (2R,3S)-3-Isopropylmalate. alpha-Isopropylmalate <=> 2-Isopropylmaleate + H2O (R03968, EC 4.2.1.33). Catalysed by 3-isopropylmalate/(R)-2-methylmalate dehydratase large subunit: leuC (BIF_02390); 3-isopropylmalate/(R)-2-methylmalate dehydratase small subunit: leuD (BIF_01510). Then: (2R,3S)-3-Isopropylmalate <=> 2-Isopropylmaleate + H2O (R04001, EC 4.2.1.33). Catalysed by 3-isopropylmalate/(R)-2-methylmalate dehydratase large subunit: leuC; 3-isopropylmalate/(R)-2-methylmalate dehydratase small subunit: leuD.
3) (2R,3S)-3-Isopropylmalate => 4-Methyl-2-oxopentanoate. (2R,3S)-3-Isopropylmalate + NAD+ <=> (2S)-2-Isopropyl-3-oxosuccinate + NADH + H+ (R04426, EC 1.1.1.85). Catalysed by 3-isopropylmalate dehydrogenase: BIF_02900. Then: 4-Methyl-2-oxopentanoate + CO2 <=> (2S)-2-Isopropyl-3-oxosuccinate (R01652). Non-enzymatic.

[Reaction sequence 5 (genes listed for only part of it)]
1) Pyruvate => (R)-2-Methylmalate. Reaction R07399. No gene is listed for this step.
2) (R)-2-Methylmalate => 2-Methylmaleate. (R)-2-Methylmalate <=> 2-Methylmaleate + H2O (R03896, EC 4.2.1.35). Catalysed by 3-isopropylmalate/(R)-2-methylmalate dehydratase large subunit: leuC; 3-isopropylmalate/(R)-2-methylmalate dehydratase small subunit: leuD.
3) 2-Methylmaleate => D-erythro-3-Methylmalate. 2-Methylmaleate + H2O <=> D-erythro-3-Methylmalate (R03898, EC 4.2.1.35). Catalysed by 3-isopropylmalate/(R)-2-methylmalate dehydratase large subunit: leuC; 3-isopropylmalate/(R)-2-methylmalate dehydratase small subunit: leuD.
4) D-erythro-3-Methylmalate => 2-Oxobutanoate. 2-Oxobutanoate + CO2 + NADH + H+ <=> D-erythro-3-Methylmalate + NAD+ (R00994, EC 1.1.1.85). Catalysed by 3-isopropylmalate dehydrogenase: BIF_02900.

[Further reactions]
- L-Aspartate => 4-Phospho-L-aspartate. ATP + L-Aspartate <=> ADP + 4-Phospho-L-aspartate (R00480, EC 2.7.2.4). Catalysed by aspartate kinase: BIF_02134.
- 4-Phospho-L-aspartate => L-Aspartate 4-semialdehyde. L-Aspartate 4-semialdehyde + Orthophosphate + NADP+ <=> 4-Phospho-L-aspartate + NADPH + H+ (R02291, EC 1.2.1.11). Catalysed by aspartate-semialdehyde dehydrogenase: BIF_01496.
- 2-Oxoglutarate <=> L-Glutamate. L-Alanine + 2-Oxoglutarate <=> Pyruvate + L-Glutamate (R00258, EC 2.6.1.2). Catalysed by alanine-synthesizing transaminase: BIF_02076.
- Links 2-Oxoglutarate + L-Phenylalanine and L-Glutamate + Phenylpyruvate. L-Phenylalanine + 2-Oxoglutarate <=> Phenylpyruvate + L-Glutamate (R00694, EC 2.6.1.1). Catalysed by aspartate aminotransferase: BIF_01460; aspartate aminotransferase: BIF_01444.
- Links 2-Oxoglutarate + L-Tyrosine and L-Glutamate + 3-(4-Hydroxyphenyl)pyruvate. L-Tyrosine + 2-Oxoglutarate <=> 3-(4-Hydroxyphenyl)pyruvate + L-Glutamate (R00734, EC 2.6.1.1). Catalysed by aspartate aminotransferase: BIF_01460; aspartate aminotransferase: BIF_01444.
- 2-Oxoglutarate => Succinyl-CoA. 2-Oxoglutarate + CoA + NAD+ <=> Succinyl-CoA + CO2 + NADH + H+ (R08549, EC 1.2.1.105). Catalysed by dihydrolipoyl dehydrogenase: BIF_01803.
- 2-Oxoadipate => Glutaryl-CoA. 2-Oxoadipate + CoA + NAD+ <=> Glutaryl-CoA + CO2 + NADH + H+ (R01933, EC 1.2.1.-). Catalysed by dihydrolipoyl dehydrogenase: BIF_01803.
- Pyruvate => Acetyl-CoA. Pyruvate + CoA + NAD+ <=> Acetyl-CoA + CO2 + NADH + H+ (R00209, EC 1.2.1.104). Catalysed by dihydrolipoyl dehydrogenase: BIF_01803.
- 3-Methyl-2-oxobutanoic acid => 2-Methylpropanoyl-CoA. 3-Methyl-2-oxobutanoic acid + CoA + NAD+ <=> 2-Methylpropanoyl-CoA + CO2 + NADH + H+ (R01210, EC 1.2.1.25). Catalysed by dihydrolipoyl dehydrogenase: BIF_01803.
- 2-Oxobutanoate <=> (S)-2-Aminobutanoate. (S)-2-Aminobutanoate + 2-Oxoglutarate <=> 2-Oxobutanoate + L-Glutamate (R10991, EC 2.6.1.42). Catalysed by branched-chain amino acid aminotransferase: BIF_01826.
- (S)-3-Methyl-2-oxopentanoic acid => (S)-2-Methylbutanoyl-CoA. (S)-3-Methyl-2-oxopentanoic acid + CoA + NAD+ <=> (S)-2-Methylbutanoyl-CoA + CO2 + NADH + H+ (R03171, EC 1.2.1.25). Catalysed by dihydrolipoyl dehydrogenase: BIF_01803.
- Oxaloacetate <=> L-Aspartate. L-Aspartate + 2-Oxoglutarate <=> Oxaloacetate + L-Glutamate (R00355, EC 2.6.1.1). Catalysed by aspartate aminotransferase: BIF_01460; aspartate aminotransferase: BIF_01444.
- alpha-Isopropylmalate => (2R,3S)-3-Isopropylmalate. (2R,3S)-3-Isopropylmalate <=> alpha-Isopropylmalate (R10170, EC 4.2.1.33). Catalysed by 3-isopropylmalate/(R)-2-methylmalate dehydratase large subunit: leuC; 3-isopropylmalate/(R)-2-methylmalate dehydratase small subunit: leuD.
- (2R,3S)-3-Isopropylmalate => 4-Methyl-2-oxopentanoate. (2R,3S)-3-Isopropylmalate + NAD+ <=> 4-Methyl-2-oxopentanoate + CO2 + NADH + H+ (R10052, EC 1.1.1.85). Catalysed by 3-isopropylmalate dehydrogenase: BIF_02900.
- 4-Methyl-2-oxopentanoate <=> L-Leucine. L-Leucine + 2-Oxoglutarate <=> 4-Methyl-2-oxopentanoate + L-Glutamate (R01090, EC 2.6.1.42). Catalysed by branched-chain amino acid aminotransferase: BIF_01826.
- 4-Methyl-2-oxopentanoate => 3-Methylbutanoyl-CoA. 4-Methyl-2-oxopentanoate + CoA + NAD+ <=> 3-Methylbutanoyl-CoA + CO2 + NADH + H+ (R01651, EC 1.2.1.25). Catalysed by dihydrolipoyl dehydrogenase: BIF_01803.
- 2-(2'-Methylthio)ethylmalic acid <=> 3-(2'-Methylthio)ethylmalic acid (R08620, EC 4.2.1.170). Catalysed by 3-isopropylmalate/(R)-2-methylmalate dehydratase large subunit: leuC.
- Links 2-Oxo-5-methylthiopentanoic acid and Homomethionine. 2-Oxo-5-methylthiopentanoic acid + L-Amino acid <=> Homomethionine + 2-Oxo acid (R08622, EC 2.6.1.-). Catalysed by branched-chain amino acid aminotransferase: BIF_01826.
- 2-(3'-Methylthio)propylmalic acid <=> 3-(3'-Methylthio)propylmalic acid (R08624, EC 4.2.1.170). Catalysed by 3-isopropylmalate/(R)-2-methylmalate dehydratase large subunit: leuC.
- Links 2-Oxo-6-methylthiohexanoic acid and Dihomomethionine. 2-Oxo-6-methylthiohexanoic acid + L-Amino acid <=> Dihomomethionine + 2-Oxo acid (R08626, EC 2.6.1.-). Catalysed by branched-chain amino acid aminotransferase: BIF_01826.
- 2-(4'-Methylthio)butylmalic acid <=> 3-(4'-Methylthio)butylmalic acid (R08628, EC 4.2.1.170). Catalysed by 3-isopropylmalate/(R)-2-methylmalate dehydratase large subunit: leuC.
- 2-(5'-Methylthio)pentylmalic acid <=> 3-(5'-Methylthio)pentylmalic acid (R08634, EC 4.2.1.170). Catalysed by 3-isopropylmalate/(R)-2-methylmalate dehydratase large subunit: leuC.
- 2-(6'-Methylthio)hexylmalic acid <=> 3-(6'-Methylthio)hexylmalic acid (R08641, EC 4.2.1.170). Catalysed by 3-isopropylmalate/(R)-2-methylmalate dehydratase large subunit: leuC.
- 2-(7'-Methylthio)heptylmalic acid <=> 3-(7'-Methylthio)heptylmalic acid (R08645, EC 4.2.1.170). Catalysed by 3-isopropylmalate/(R)-2-methylmalate dehydratase large subunit: leuC.

The pathway described above: 2-Oxocarboxylic acid metabolism - Bifidobacterium animalis subsp. lactis BB-12
KEGG pathway bbb01210
Class: Pathway map

[Modules complete in this genome]
- Valine/isoleucine biosynthesis, pyruvate => valine / 2-oxobutanoate => isoleucine (M00019)
- Ornithine biosynthesis, glutamate => ornithine (M00028)
- Citrate cycle, first carbon oxidation, oxaloacetate => 2-oxoglutarate (M00010)
- Leucine biosynthesis, 2-oxoisovalerate => 2-oxoisocaproate (M00432)
